bin22.fa_assembly.RAST.mdl (vicru93/Community-scale-metabolic-modelling-in-AD): Alanine, aspartate and glutamate metabolism
Organism: an organism or community that the file does not name
11 reactions and 61 genes.
The model file names no subsystems; reactions are grouped by the subsystem or pathway that their identifiers have in BiGG, VMH, KEGG or MetaCyc, so a group may be only a fragment of its pathway.

1. L-Aspartic acid:oxygen oxidoreductase (deaminating), EC 1.4.3.2, 1.4.3.16
   H2O + O2 + L-Aspartate → NH3 + H2O2 + Oxaloacetate  (cytosol)
   Genes: bin22.fa_assembly.RAST.CDS.1707 and bin22.fa_assembly.RAST.CDS.2468_mRNA and bin22.fa_assembly.RAST.CDS.2468 and bin22.fa_assembly.RAST.CDS.1707_mRNA

2. L-Aspartate:2-oxoglutarate aminotransferase, EC 2.6.1.1
   2-Oxoglutarate + L-Aspartate ⇌ L-Glutamate + Oxaloacetate  (cytosol)
   Genes: (bin22.fa_assembly.RAST.CDS.981_mRNA and bin22.fa_assembly.RAST.CDS.981 and bin22.fa_assembly.RAST.CDS.841) or bin22.fa_assembly.RAST.CDS.841

3. L-glutamine:D-fructose-6-phosphate isomerase (deaminating), EC 2.6.1.16
   L-Glutamine + D-fructose-6-phosphate ⇌ L-Glutamate + D-Glucosamine phosphate  (cytosol)
   Genes: bin22.fa_assembly.RAST.CDS.2599 and bin22.fa_assembly.RAST.CDS.2598 and bin22.fa_assembly.RAST.CDS.1499 and bin22.fa_assembly.RAST.CDS.2598_mRNA and bin22.fa_assembly.RAST.CDS.2599_mRNA and bin22.fa_assembly.RAST.CDS.2656_mRNA and bin22.fa_assembly.RAST.CDS.282_mRNA and bin22.fa_assembly.RAST.CDS.282 and bin22.fa_assembly.RAST.CDS.2656 and bin22.fa_assembly.RAST.CDS.1499_mRNA

4. L-Glutamate:ammonia ligase (ADP-forming), EC 6.3.1.2
   ATP + NH3 + L-Glutamate → ADP + Phosphate + L-Glutamine + H+  (cytosol)
   Genes: bin22.fa_assembly.RAST.CDS.1124 and bin22.fa_assembly.RAST.CDS.1814_mRNA and bin22.fa_assembly.RAST.CDS.537_mRNA and bin22.fa_assembly.RAST.CDS.1887_mRNA and bin22.fa_assembly.RAST.CDS.208 and bin22.fa_assembly.RAST.CDS.537 and bin22.fa_assembly.RAST.CDS.1887 and bin22.fa_assembly.RAST.CDS.1124_mRNA and bin22.fa_assembly.RAST.CDS.1814 and bin22.fa_assembly.RAST.CDS.208_mRNA

5. L-Glutamine amidohydrolase, EC 3.5.1.2, 6.3.5.5, 6.3.5.4, 3.5.1.38
   H2O + L-Glutamine → NH3 + L-Glutamate  (cytosol)
   Genes: bin22.fa_assembly.RAST.CDS.387 and bin22.fa_assembly.RAST.CDS.1130 and bin22.fa_assembly.RAST.CDS.2702_mRNA and bin22.fa_assembly.RAST.CDS.1130_mRNA and bin22.fa_assembly.RAST.CDS.287_mRNA and bin22.fa_assembly.RAST.CDS.2702 and bin22.fa_assembly.RAST.CDS.1129_mRNA and bin22.fa_assembly.RAST.CDS.2181_mRNA and bin22.fa_assembly.RAST.CDS.287 and bin22.fa_assembly.RAST.CDS.559 and bin22.fa_assembly.RAST.CDS.2181 and bin22.fa_assembly.RAST.CDS.1129

6. L-Glutamate:NADP+ oxidoreductase (deaminating), EC 1.4.1.3, 1.4.1.4
   H2O + NADP + L-Glutamate ⇌ NADPH + NH3 + 2-Oxoglutarate + H+  (cytosol)
   Genes: (bin22.fa_assembly.RAST.CDS.1491_mRNA and bin22.fa_assembly.RAST.CDS.1491 and bin22.fa_assembly.RAST.CDS.717_mRNA and bin22.fa_assembly.RAST.CDS.717) or (bin22.fa_assembly.RAST.CDS.1128_mRNA and bin22.fa_assembly.RAST.CDS.1128) or (bin22.fa_assembly.RAST.CDS.1399 and bin22.fa_assembly.RAST.CDS.2003 and bin22.fa_assembly.RAST.CDS.1126_mRNA and bin22.fa_assembly.RAST.CDS.1190 and bin22.fa_assembly.RAST.CDS.1126 and bin22.fa_assembly.RAST.CDS.1399_mRNA and bin22.fa_assembly.RAST.CDS.1190_mRNA and bin22.fa_assembly.RAST.CDS.2003_mRNA)

7. L-Glutamate:NADP+ oxidoreductase (transaminating), EC 1.4.1.13
   NADP + 2 L-Glutamate ⇌ NADPH + 2-Oxoglutarate + L-Glutamine + H+  (cytosol)
   Genes: bin22.fa_assembly.RAST.CDS.1399 and bin22.fa_assembly.RAST.CDS.2003 and bin22.fa_assembly.RAST.CDS.1126_mRNA and bin22.fa_assembly.RAST.CDS.1128_mRNA and bin22.fa_assembly.RAST.CDS.1190 and bin22.fa_assembly.RAST.CDS.1126 and bin22.fa_assembly.RAST.CDS.1399_mRNA and bin22.fa_assembly.RAST.CDS.1190_mRNA and bin22.fa_assembly.RAST.CDS.1128 and bin22.fa_assembly.RAST.CDS.2003_mRNA

8. L-aspartate:L-glutamine amido-ligase (AMP-forming), EC 6.3.5.4
   H2O + ATP + L-Aspartate + L-Glutamine → PPi + AMP + L-Glutamate + 2 H+ + L-Asparagine  (cytosol)

9. Carbon-dioxide:ammonia ligase (ADP-forming,carbamate-phosphorylating), EC 6.3.4.16
   H2O + 2 ATP + CO2 + NH3 → 2 ADP + Phosphate + 3 H+ + Carbamoylphosphate  (cytosol)
   Genes: bin22.fa_assembly.RAST.CDS.2336 and bin22.fa_assembly.RAST.CDS.2336_mRNA

10. L-Citrulline:L-aspartate ligase (AMP-forming), EC 6.3.4.5
   ATP + L-Aspartate + Citrulline → PPi + AMP + 2 H+ + L-Argininosuccinate  (cytosol)
   Genes: bin22.fa_assembly.RAST.CDS.1412 and bin22.fa_assembly.RAST.CDS.2481_mRNA and bin22.fa_assembly.RAST.CDS.2481 and bin22.fa_assembly.RAST.CDS.1412_mRNA

11. 2-(Nomega-L-arginino)succinate arginine-lyase (fumarate-forming), EC 4.3.2.1
   L-Argininosuccinate ⇌ L-Arginine + Fumarate  (cytosol)
   Genes: bin22.fa_assembly.RAST.CDS.1095 and bin22.fa_assembly.RAST.CDS.1095_mRNA